EMBL GEMs Rickettsia raoultii IM16: Alternate Carbon Metabolism
Organism: Rickettsia raoultii IM16
19 reactions and 8 genes.
The model file names no subsystems; reactions are grouped by the subsystem or pathway that their identifiers have in BiGG, VMH, KEGG or MetaCyc, so a group may be only a fragment of its pathway.

1. Arabinose-5-phosphate isomerase, EC 5.3.1.13
   D-Ribulose 5-phosphate <-> D-Arabinose 5-phosphate  (cytosol)
   Genes: WP_064463826.1

2. N-acetylmuramate 6-phosphate hydrolase, EC 4.2.1.126
   N-acetylmuramate 6-phosphate + H2O -> N-Acetyl-D-glucosamine 6-phosphate + D-Lactate  (cytosol)

3. N-acetylglucosamine-6-phosphate deacetylase, EC 3.5.1.25
   N-Acetyl-D-glucosamine 6-phosphate + H2O -> Acetate + D-Glucosamine 6-phosphate  (cytosol)

4. N-acetylmannosamine 6-phosphate epimerase, EC 5.1.3.9
   N-Acetyl-D-mannosamine 6-phosphate <-> N-Acetyl-D-glucosamine 6-phosphate  (cytosol)

5. N-Acetylneuraminate lyase, EC 4.1.3.3
   N-Acetylneuraminate -> N-Acetyl-D-mannosamine + Pyruvate  (cytosol)

6. N-acetyl-D-mannosamine kinase, EC 2.7.1.60
   N-Acetyl-D-mannosamine + ATP -> N-Acetyl-D-mannosamine 6-phosphate + ADP + H+  (cytosol)

7. Alcohol dehydrogenase (glycerol), EC 1.1.1.72
   D-Glyceraldehyde + H+ + Nicotinamide adenine dinucleotide - reduced <-> Glycerol + Nicotinamide adenine dinucleotide  (cytosol)

8. Glycerol dehydrogenase, EC 1.1.1.6
   Glycerol + Nicotinamide adenine dinucleotide -> Dihydroxyacetone + H+ + Nicotinamide adenine dinucleotide - reduced  (cytosol)

9. L-arabinose isomerase, EC 5.3.1.4
   L-Arabinose <-> L-Ribulose  (cytosol)

10. L-ribulokinase (L-ribulose), EC 2.7.1.16
   ATP + L-Ribulose -> ADP + H+ + L-Ribulose 5-phosphate  (cytosol)

11. L-ribulose-phosphate 4-epimerase, EC 5.1.3.4
   L-Ribulose 5-phosphate <-> D-Xylulose 5-phosphate  (cytosol)
   Genes: WP_064463813.1

12. 3,5-cyclic-nucleotide phosphodiesterase
   H2O + Cyclic diguanosine monophosphate -> H+ + 5-Phosphoguanylyl(3->5)guanosine  (cytosol)
   Genes: WP_014365198.1 or WP_064463295.1 or WP_064463986.1

13. Glycerol-3-phosphate dehydrogenase (NADP), EC 1.1.1.94
   Glycerol 3-phosphate + Nicotinamide adenine dinucleotide phosphate <-> Dihydroxyacetone phosphate + H+ + Nicotinamide adenine dinucleotide phosphate - reduced  (cytosol)
   Genes: WP_064463881.1

14. Glycolate oxidase
   Glycolate + Ubiquinone-8 -> Glyoxylate + Ubiquinol-8  (cytosol)

15. 2-methylcitrate dehydratase, EC 4.2.1.79
   2-Methylcitrate -> Cis-2-Methylaconitate + H2O  (cytosol)

16. 2-methylisocitrate dehydratase, EC 4.2.1.99
   Cis-2-Methylaconitate + H2O <-> Methylisocitrate  (cytosol)
   Genes: WP_064464430.1

17. Phosphomannomutase, EC 5.4.2.8
   D-Mannose 1-phosphate <-> D-Mannose 6-phosphate  (cytosol)
   Genes: WP_064463837.1

18. UDPglucose 4-epimerase, EC 5.1.3.2
   UDPglucose <-> UDPgalactose  (cytosol)

19. 3-methyl-2-oxobutanoate dehydrogenase (ferredoxin)
   3-Methyl-2-oxobutanoate + Coenzyme A + Ferredoxin (oxidized form 4:2) <-> CO2 + H+ + Isobutyryl-CoA + Ferredoxin (reduced form 4:2)  (cytosol)

Genes: WP_064463826.1, WP_014365198.1, WP_064463295.1, WP_064463986.1, WP_064463881.1, WP_064464430.1, WP_064463837.1, WP_064463813.1